# Cardiolipin Biosynthesis CL(18:4(6Z,9Z,12Z,15Z)/18:0/14:0/18:0) (SMP0219438)

Organism: Homo sapiens
Category: Metabolite Pathway / Metabolic

## Description
Cardiolipin (CL) is an important component of the inner mitochondrial membrane where it constitutes about 20% of the total lipid composition. It is essential for the optimal function of numerous enzymes that are involved in mitochondrial energy metabolism (Wikipedia). Cardiolipin biosynthesis occurs mainly in the mitochondria, but there also exists an alternative synthesis route for CDP-diacylglycerol that takes place in the endoplasmic reticulum. This second route may supplement this pathway. All membrane-localized enzymes are coloured dark green in the image. First, dihydroxyacetone phosphate (or glycerone phosphate) from glycolysis is used by the cytosolic enzyme glycerol-3-phosphate dehydrogenase [NAD(+)] to synthesize sn-glycerol 3-phosphate. Second, the mitochondrial outer membrane enzyme glycerol-3-phosphate acyltransferase esterifies an acyl-group to the sn-1 position of sn-glycerol 3-phosphate to form 1-acyl-sn-glycerol 3-phosphate (lysophosphatidic acid or LPA). Third, the enzyme 1-acyl-sn-glycerol-3-phosphate acyltransferase converts LPA into phosphatidic acid (PA or 1,2-diacyl-sn-glycerol 3-phosphate) by esterifying an acyl-group to the sn-2 position of the glycerol backbone. PA is then transferred to the inner mitochondrial membrane to continue cardiolipin synthesis. Fourth, magnesium-dependent phosphatidate cytidylyltransferase catalyzes the conversion of PA into CDP-diacylglycerol. Fifth, CDP-diacylglycerol--glycerol-3-phosphate 3-phosphatidyltransferase synthesizes phosphatidylglycerophosphate (PGP). Sixth, phosphatidylglycerophosphatase and protein-tyrosine phosphatase dephosphorylates PGP to form phosphatidylglycerol (PG). Last, cardiolipin synthase catalyzes the synthesis of cardiolipin by transferring a phosphatidyl group from a second CDP-diacylglycerol to PG. It requires a divalent metal cation cofactor.

## Proteins
Glycerol-3-phosphate dehydrogenase [NAD(+)], cytoplasmic (GPD1, P21695); 1-Acyl-sn-glycerol-3-phosphate acyltransferase epsilon (AGPAT5, Q9NUQ2); Phosphatidate cytidylyltransferase 2 (CDS2, O95674); CDP-diacylglycerol--glycerol-3-phosphate 3-phosphatidyltransferase, mitochondrial (PGS1, Q32NB8); Phosphatidylglycerophosphatase and protein-tyrosine phosphatase 1 (PTPMT1, Q8WUK0); Cardiolipin synthase (CRLS1, Q9UJA2); Glycerol-3-phosphate acyltransferase

## Genes in the diagram
GPAM

## Metabolites
CDP-DG(14:0/18:0); Coenzyme A; Cytidine monophosphate; Cytidine triphosphate; Dihydroxyacetone phosphate; Glycerol 3-phosphate; Hydrogen Ion; LysoPA(18:4(6Z,9Z,12Z,15Z)/0:0); NAD; NADH; PA(18:4(6Z,9Z,12Z,15Z)/18:0); PG(16:0/16:0); Phosphate; Pyrophosphate; Stearidonoyl-CoA; Stearoyl-CoA; Water

## Reactions among these elements
1. Dihydroxyacetone phosphate + NADH => Glycerol 3-phosphate + NAD; enzyme: Glycerol-3-phosphate dehydrogenase [NAD(+)], cytoplasmic (GPD1)
2. Stearidonoyl-CoA + Glycerol 3-phosphate => Coenzyme A + LysoPA(18:4(6Z,9Z,12Z,15Z)/0:0); enzyme: Glycerol-3-phosphate acyltransferase (GPAM)

## References
PMID 16678169, PMID 21173190, PMID 22409430, PMID 18238778, PMID 16460752, PMID 24549054, PMID 7772607, PMID 14702039, PMID 17974005